# Fatty acid degradation - Halomonas sp. H5
KEGG pathway hphz00071
Organism: Halomonas sp. H5 (Prokaryotes > Bacteria > other Gammaproteobacteria > Halomonas)
Derived from the reference map by orthology, which does not show that the pathway is active here.
Only part of this genome's gene assignments is listed here.
Class: Metabolism > Lipid metabolism

[beta-Oxidation (module M00087, partly present)]
1) Palmitoyl-CoA => trans-Hexadec-2-enoyl-CoA. Reaction R01279.
2) trans-Hexadec-2-enoyl-CoA <=> (S)-3-Hydroxyhexadecanoyl-CoA. (S)-3-Hydroxyhexadecanoyl-CoA <=> trans-Hexadec-2-enoyl-CoA + H2O (R04738, EC 4.2.1.17). Catalysed by 3-hydroxyacyl-CoA dehydrogenase / enoyl-CoA hydratase / 3-hydroxybutyryl-CoA epimerase / enoyl-CoA isomerase: fadB (ACQ1W9_07615).
3) (S)-3-Hydroxyhexadecanoyl-CoA <=> 3-Oxopalmitoyl-CoA. (S)-3-Hydroxyhexadecanoyl-CoA + NAD+ <=> 3-Oxopalmitoyl-CoA + NADH + H+ (R04737, EC 1.1.1.35). Catalysed by 3-hydroxyacyl-CoA dehydrogenase / enoyl-CoA hydratase / 3-hydroxybutyryl-CoA epimerase / enoyl-CoA isomerase: fadB.
4) 3-Oxopalmitoyl-CoA <=> Tetradecanoyl-CoA + Acetyl-CoA. Tetradecanoyl-CoA + Acetyl-CoA <=> CoA + 3-Oxopalmitoyl-CoA (R03991, EC 2.3.1.16). Catalysed by acetyl-CoA acyltransferase: fadA (ACQ1W9_07620).
5) Tetradecanoyl-CoA => trans-Tetradec-2-enoyl-CoA. Reaction R03990.
6) trans-Tetradec-2-enoyl-CoA <=> (S)-3-Hydroxytetradecanoyl-CoA. (S)-3-Hydroxytetradecanoyl-CoA <=> trans-Tetradec-2-enoyl-CoA + H2O (R04740, EC 4.2.1.17). Catalysed by 3-hydroxyacyl-CoA dehydrogenase / enoyl-CoA hydratase / 3-hydroxybutyryl-CoA epimerase / enoyl-CoA isomerase: fadB.
7) (S)-3-Hydroxytetradecanoyl-CoA <=> 3-Oxotetradecanoyl-CoA. (S)-3-Hydroxytetradecanoyl-CoA + NAD+ <=> 3-Oxotetradecanoyl-CoA + NADH (R04739, EC 1.1.1.35). Catalysed by 3-hydroxyacyl-CoA dehydrogenase / enoyl-CoA hydratase / 3-hydroxybutyryl-CoA epimerase / enoyl-CoA isomerase: fadB.
8) 3-Oxotetradecanoyl-CoA <=> Lauroyl-CoA + Acetyl-CoA. Lauroyl-CoA + Acetyl-CoA <=> CoA + 3-Oxotetradecanoyl-CoA (R03858, EC 2.3.1.16). Catalysed by acetyl-CoA acyltransferase: fadA.
9) Lauroyl-CoA => 2-trans-Dodecenoyl-CoA. Reaction R03857.
10) 2-trans-Dodecenoyl-CoA <=> (S)-3-Hydroxydodecanoyl-CoA. (S)-3-Hydroxydodecanoyl-CoA <=> 2-trans-Dodecenoyl-CoA + H2O (R04170, EC 4.2.1.17). Catalysed by 3-hydroxyacyl-CoA dehydrogenase / enoyl-CoA hydratase / 3-hydroxybutyryl-CoA epimerase / enoyl-CoA isomerase: fadB.
11) (S)-3-Hydroxydodecanoyl-CoA <=> 3-Oxododecanoyl-CoA. (S)-3-Hydroxydodecanoyl-CoA + NAD+ <=> 3-Oxododecanoyl-CoA + NADH + H+ (R04741, EC 1.1.1.35). Catalysed by 3-hydroxyacyl-CoA dehydrogenase / enoyl-CoA hydratase / 3-hydroxybutyryl-CoA epimerase / enoyl-CoA isomerase: fadB.
12) 3-Oxododecanoyl-CoA <=> Decanoyl-CoA + Acetyl-CoA. Decanoyl-CoA + Acetyl-CoA <=> CoA + 3-Oxododecanoyl-CoA (R04742, EC 2.3.1.16). Catalysed by acetyl-CoA acyltransferase: fadA.
13) Decanoyl-CoA => trans-Dec-2-enoyl-CoA. Reaction R04754.
14) trans-Dec-2-enoyl-CoA <=> (S)-Hydroxydecanoyl-CoA. (S)-Hydroxydecanoyl-CoA <=> trans-Dec-2-enoyl-CoA + H2O (R04744, EC 4.2.1.17). Catalysed by 3-hydroxyacyl-CoA dehydrogenase / enoyl-CoA hydratase / 3-hydroxybutyryl-CoA epimerase / enoyl-CoA isomerase: fadB.
15) (S)-Hydroxydecanoyl-CoA <=> 3-Oxodecanoyl-CoA. Reaction R04743.
16) 3-Oxodecanoyl-CoA <=> Octanoyl-CoA + Acetyl-CoA. Octanoyl-CoA + Acetyl-CoA <=> CoA + 3-Oxodecanoyl-CoA (R03778, EC 2.3.1.16). Catalysed by acetyl-CoA acyltransferase: fadA.
17) Octanoyl-CoA => trans-Oct-2-enoyl-CoA. Reaction R03777.
18) trans-Oct-2-enoyl-CoA <=> (S)-3-Hydroxyoctanoyl-CoA. (S)-3-Hydroxyoctanoyl-CoA <=> trans-Oct-2-enoyl-CoA + H2O (R04746, EC 4.2.1.17). Catalysed by 3-hydroxyacyl-CoA dehydrogenase / enoyl-CoA hydratase / 3-hydroxybutyryl-CoA epimerase / enoyl-CoA isomerase: fadB.
19) (S)-3-Hydroxyoctanoyl-CoA <=> 3-Oxooctanoyl-CoA. (S)-3-Hydroxyoctanoyl-CoA + NAD+ <=> 3-Oxooctanoyl-CoA + NADH + H+ (R04745, EC 1.1.1.35). Catalysed by 3-hydroxyacyl-CoA dehydrogenase / enoyl-CoA hydratase / 3-hydroxybutyryl-CoA epimerase / enoyl-CoA isomerase: fadB.
20) 3-Oxooctanoyl-CoA <=> Hexanoyl-CoA + Acetyl-CoA. Hexanoyl-CoA + Acetyl-CoA <=> CoA + 3-Oxooctanoyl-CoA (R04747, EC 2.3.1.16). Catalysed by acetyl-CoA acyltransferase: fadA.
21) Hexanoyl-CoA => trans-Hex-2-enoyl-CoA. Reaction R04751.
22) trans-Hex-2-enoyl-CoA <=> (S)-Hydroxyhexanoyl-CoA. (S)-Hydroxyhexanoyl-CoA <=> trans-Hex-2-enoyl-CoA + H2O (R04749, EC 4.2.1.17). Catalysed by 3-hydroxyacyl-CoA dehydrogenase / enoyl-CoA hydratase / 3-hydroxybutyryl-CoA epimerase / enoyl-CoA isomerase: fadB.
23) (S)-Hydroxyhexanoyl-CoA <=> 3-Oxohexanoyl-CoA. (S)-Hydroxyhexanoyl-CoA + NAD+ <=> 3-Oxohexanoyl-CoA + NADH + H+ (R04748, EC 1.1.1.35). Catalysed by 3-hydroxyacyl-CoA dehydrogenase / enoyl-CoA hydratase / 3-hydroxybutyryl-CoA epimerase / enoyl-CoA isomerase: fadB.
24) 3-Oxohexanoyl-CoA <=> Butanoyl-CoA + Acetyl-CoA. Acetyl-CoA + Butanoyl-CoA <=> CoA + 3-Oxohexanoyl-CoA (R01177, EC 2.3.1.16). Catalysed by acetyl-CoA acyltransferase: fadA.
25) Butanoyl-CoA => Crotonoyl-CoA. Reaction R01175.
26) Crotonoyl-CoA <=> (S)-3-Hydroxybutanoyl-CoA. (S)-3-Hydroxybutanoyl-CoA <=> Crotonoyl-CoA + H2O (R03026, EC 4.2.1.17). Catalysed by 3-hydroxyacyl-CoA dehydrogenase / enoyl-CoA hydratase / 3-hydroxybutyryl-CoA epimerase / enoyl-CoA isomerase: fadB.
27) (S)-3-Hydroxybutanoyl-CoA <=> Acetoacetyl-CoA. (S)-3-Hydroxybutanoyl-CoA + NAD+ <=> Acetoacetyl-CoA + NADH + H+ (R01975, EC 1.1.1.35). Catalysed by 3-hydroxyacyl-CoA dehydrogenase / enoyl-CoA hydratase / 3-hydroxybutyryl-CoA epimerase / enoyl-CoA isomerase: fadB.
28) Acetoacetyl-CoA <=> Acetyl-CoA. 2 Acetyl-CoA <=> CoA + Acetoacetyl-CoA (R00238, EC 2.3.1.16). Catalysed by acetyl-CoA acyltransferase: fadA.

[Further reactions]
* (S)-3-Hydroxybutanoyl-CoA <=> (R)-3-Hydroxybutanoyl-CoA (R03276, EC 5.1.2.3). Catalysed by 3-hydroxyacyl-CoA dehydrogenase / enoyl-CoA hydratase / 3-hydroxybutyryl-CoA epimerase / enoyl-CoA isomerase: fadB.
* cis,cis-3,6-Dodecadienoyl-CoA <=> trans,cis-Lauro-2,6-dienoyl-CoA (R04756, EC 5.3.3.8). Catalysed by 3-hydroxyacyl-CoA dehydrogenase / enoyl-CoA hydratase / 3-hydroxybutyryl-CoA epimerase / enoyl-CoA isomerase: fadB.
